AGORA 1.03 Bifidobacterium dentium ATCC 27678: Plant polysaccharide degradation
Organism: Bifidobacterium dentium ATCC 27678
6 reactions and 8 genes.

reaction | equation | compartment | EC | gene rule | PMID
arabinotriose arabinosidase | Arabinotriose + 2 H2O => 3 L-arabinose | extracellular space | - | 6666666.58910.peg.870 or 6666666.58910.peg.82 | -
Alpha-galactosidase (EC 3.2.1.22) | H2O + mannotriose (beta-1,4) <=> D-Galactose + Melibiose | cytosol | - | 6666666.58910.peg.253 or 6666666.58910.peg.909 or 6666666.58910.peg.505 or 6666666.58910.peg.599 or 6666666.58910.peg.860 | -
a-galactosidase (stachyose) | H2O + Stachyose <=> D-Galactose + Raffinose | cytosol | - | 6666666.58910.peg.253 or 6666666.58910.peg.909 or 6666666.58910.peg.505 or 6666666.58910.peg.599 or 6666666.58910.peg.860 | -
Raffinose galactohydrolase | H2O + Raffinose => D-Galactose + Sucrose | cytosol | 3.2.1, 3.2.1.22 | 6666666.58910.peg.253 or 6666666.58910.peg.909 or 6666666.58910.peg.505 or 6666666.58910.peg.599 or 6666666.58910.peg.860 | -
sucrose hydrolyzing enzyme | H2O + Sucrose => D-Fructose + D-glucose | cytosol | 2.4.1.10, 2.4.1.4, 2.4.1.9 | 6666666.58910.peg.917 | -
a-galactosidase (melibiose) | H2O + Melibiose => D-Galactose + D-glucose | cytosol | 3.2.1.22 | 6666666.58910.peg.253 or 6666666.58910.peg.909 or 6666666.58910.peg.505 or 6666666.58910.peg.599 or 6666666.58910.peg.860 | -

Genes: 6666666.58910.peg.870, 6666666.58910.peg.82, 6666666.58910.peg.253, 6666666.58910.peg.909, 6666666.58910.peg.505, 6666666.58910.peg.599, 6666666.58910.peg.860, 6666666.58910.peg.917